Porphyrin and chlorophyll metabolism in Actinobacillus succinogenes (strain ATCC 55618 / 130Z)
Subsystem of Path2Models BMID000000140364, a genome-scale metabolic model of Actinobacillus succinogenes (strain ATCC 55618 / 130Z). It holds 25 reactions and 27 genes.
The model assigns no subsystems; reactions are grouped by the KEGG pathway of their KEGG reaction, so a group may be only a fragment of its pathway. Arrows are two-way because the pipeline did not curate directions.

1. protoheme ferro-lyase (protoporphyrin-forming), EC 4.99.1.1
   2 H(+) + heme b <=> Fe(2+) + Protoporphyrin  (intracellular)
   Genes: Asuc_1562 or MetaCyc_GHDX_1632_MONOMER

2. Fe(II):oxygen oxidoreductase, EC 1.16.3.1
   4 H(+) + 4 Fe(2+) + dioxygen <=> 4 Fe(3+) + 2 H2O  (intracellular)
   Genes: Asuc_1607 or Asuc_1608 or MetaCyc_GHDX_1677_MONOMER or MetaCyc_GHDX_1678_MONOMER

3. S-Adenosyl-L-methionine:uroporphyrin-III C-methyltransferase, EC 4.99.1.4
   H(+) + 2 H(+) + siroheme <=> Fe(2+) + sirohydrochlorin  (intracellular)
   Genes: Asuc_1691

4. S-Adenosyl-L-methionine:uroporphyrin-III C-methyltransferase, EC 1.3.1.76, 2.1.1.107
   H(+) + NADH(2-) + sirohydrochlorin <=> NAD(+) + dihydrosirohydrochlorin  (intracellular)
   Genes: Asuc_1691

5. S-adenosyl-L-methionine:uroporphyrin-III C-methyltransferase, EC 2.1.1.107
   H(+) + 2 S-adenosyl-L-homocysteine + dihydrosirohydrochlorin <=> 2 S-adenosyl-L-methionine + uroporphyrinogen III(8-)  (intracellular)
   Genes: Asuc_0354 or Asuc_1691

6. coproporphyrinogen-III:S-adenosyl-L-methionine oxidoreductase(decarboxylating), EC 1.3.99.22
   2 CO(2) + 2 5'-deoxyadenosine + protoporphyrinogen(2-) + 2 L-methionine zwitterion <=> 2 S-adenosyl-L-methionine + coproporphyrinogen III(4-)  (intracellular)
   Genes: Asuc_0382 or Asuc_1871 or MetaCyc_GHDX_400_MONOMER or MetaCyc_GHDX_1951_MONOMER

7. S-adenosyl-L-methionine:magnesium-protoporphyrin-IX O-methyltransferase, EC 2.1.1.11
   S-adenosyl-L-homocysteine + magnesium-protoporphyrin IX 13-monomethyl ester <=> S-adenosyl-L-methionine + Mg-protoporphyrin  (intracellular)

8. Magnesium-protoporphyrin IX chelatase, EC 6.6.1.1
   H2O + ATP + Mg(2+) + Protoporphyrin <=> 3 H(+) + ADP + phosphate + Mg-protoporphyrin  (intracellular)
   Genes: MetaCyc_GHDX_523_MONOMER

9. Uroporphyrinogen-III carboxy-lyase, EC 4.1.1.37
   4 H(+) + uroporphyrinogen III(8-) <=> 4 CO(2) + coproporphyrinogen III(4-)  (intracellular)
   Genes: Asuc_1982 or MetaCyc_GHDX_2062_MONOMER

10. Uroporphyrinogen I carboxy-lyase, EC 4.1.1.37
   4 H(+) + uroporphyrinogen I <=> 4 CO(2) + coproporphyrinogen I  (intracellular)
   Genes: Asuc_1982 or MetaCyc_GHDX_2062_MONOMER

11. Coproporphyrinogen:oxygen oxidoreductase(decarboxylating), EC 1.3.3.3
   2 H(+) + dioxygen + coproporphyrinogen III(4-) <=> 2 CO(2) + 2 H2O + protoporphyrinogen(2-)  (intracellular)
   Genes: Asuc_0382 or Asuc_1871

12. protoporphyrinogen IX:menaquinone oxidoreductase, EC 1.3.5.3
   Protoporphyrin + 3 Menaquinol <=> protoporphyrinogen(2-) + 3 Menaquinone  (intracellular)
   Genes: Asuc_0513

13. protoporphyrinogen-IX:oxygen oxidoreductase, EC 1.3.3.4
   3 hydrogen peroxide + Protoporphyrin <=> protoporphyrinogen(2-) + 3 dioxygen  (intracellular)
   Genes: Asuc_0513 or MetaCyc_GHDX_531_MONOMER

14. magnesium-protoporphyrin-IX 13-monomethyl ester,NADPH:oxygen oxidoreductase (hydroxylating), EC 1.14.13.81
   H2O + NADP(+) + 131-hydroxy-magnesium-protoporphyrin IX 13-monomethyl ester <=> H(+) + dioxygen + NADPH + magnesium-protoporphyrin IX 13-monomethyl ester  (intracellular)

15. magnesium-protoporphyrin-IX 13-monomethyl ester,NADPH:oxygen oxidoreductase (hydroxylating), EC 1.14.13.81
   2 H2O + NADP(+) + 131-oxo-magnesium-protoporphyrin IX 13-monomethyl ester <=> H(+) + dioxygen + NADPH + 131-hydroxy-magnesium-protoporphyrin IX 13-monomethyl ester  (intracellular)

16. magnesium-protoporphyrin-IX 13-monomethyl ester,NADPH:oxygen oxidoreductase (hydroxylating), EC 1.14.13.81
   2 H2O + NADP(+) + divinyl protochlorophyllide a <=> H(+) + dioxygen + NADPH + 131-oxo-magnesium-protoporphyrin IX 13-monomethyl ester  (intracellular)

17. Hydroxymethylbilane hydro-lyase(cyclizing), EC 4.2.1.75
   H2O + uroporphyrinogen III(8-) <=> preuroporphyrinogen(8-)  (intracellular)
   Genes: Asuc_0355

18. porphobilinogen:(4-[2-carboxyethyl]-3-[carboxymethyl]pyrrol-2-yl)methyltransferase (hydrolysing), EC 2.5.1.61, 4.2.1.24, 4.3.1.8
   H2O + 4 porphobilinogen(1-) <=> 4 NH4(+) + preuroporphyrinogen(8-)  (intracellular)
   Genes: Asuc_0356

19. 5-aminolevulinate hydro-lyase (adding 5-aminolevulinate and cyclizing; porphobilinogen-forming), EC 4.2.1.24
   H(+) + 2 H2O + porphobilinogen(1-) <=> 2 5-aminolevulinate  (intracellular)
   Genes: Asuc_0667 or MetaCyc_GHDX_695_MONOMER

20. (S)-4-Amino-5-oxopentanoate 4,5-aminomutase, EC 5.4.3.8
   5-aminolevulinate <=> (S)-4-amino-5-oxopentanoic acid zwitterion  (intracellular)
   Genes: Asuc_1761 or MetaCyc_GHDX_1835_MONOMER

21. L-glutamate-semialdehyde: NADP+ oxidoreductase(L-glutamyl-tRNA(Glu)-forming), EC 1.2.1.70
   H(+) + NADPH + L-glutamyl-tRNA(Glu) <=> (S)-4-amino-5-oxopentanoic acid zwitterion + NADP(+) + tRNA(Glu)  (intracellular)
   Genes: Asuc_1116 or MetaCyc_GHDX_1180_MONOMER

22. Chlorophyllide-a:NADP+ 7,8-oxidoreductase, EC 1.3.1.33
   H(+) + NADPH + monovinyl protochlorophyllide a <=> NADP(+) + chlorophyllide a  (intracellular)

23. ATP-dependent ferredoxin:protochlorophyllide-a 7,8-oxidoreductase, EC 1.3.7.7
   reduced ferredoxin + 2 ATP + chlorophyllide a <=> oxidized ferredoxin + 2 ADP + 2 phosphate + monovinyl protochlorophyllide a  (intracellular)

24. chlorophyllide-a:NADP+ oxidoreductase, EC 1.3.1.33, 1.3.1.75
   H(+) + NADPH + divinyl protochlorophyllide a <=> NADP(+) + monovinyl protochlorophyllide a  (intracellular)

25. L-glutamate:tRNA(Glu) ligase (AMP-forming), EC 6.1.1.17, 6.1.1.24
   ATP + L-glutamate + tRNA(Glu) <=> diphosphate(3-) + AMP + L-glutamyl-tRNA(Glu)  (intracellular)
   Genes: Asuc_0555 or MetaCyc_GHDX_580_MONOMER